CAG-269_sp944387495 (ParkinsonLab/Chicken_microbiome): D-galactose degradation I (Leloir pathway)
Organism: an organism or community that the file does not name
8 reactions and 2 genes.

- UDP-glucose ⇌ UDP-galactose in the cytosol. UDPglucose 4-epimerase (EC 5.1.3.2), encoded by k141_339_2070_1084. MetaNetX MNXR105057.
- UDP-N-acetylglucosamine ⇌ UDP-N-acetyl-D-galactosamine in the cytosol. UDP-N-acetyl-D-glucosamine 4-epimerase (EC 5.1.3.7), encoded by k141_339_2070_1084. KEGG R00418; MetaNetX MNXR105027.
- Glucose-1-phosphate ⇌ D-glucose-6-phosphate in the cytosol. alpha-D-Glucose 1-phosphate 1,6-phosphomutase (EC 5.4.2.2, 2.7.5.1), encoded by k141_226_7813_9384. KEGG R08639; MetaNetX MNXR102548.
- Ribose 1-phosphate ⇌ ribose-5-phosphate in the cytosol. D-Ribose 1,5-phosphomutase (EC 5.4.2.2, 2.7.5.1), encoded by k141_226_7813_9384. MetaNetX MNXR106810.
- dTDPglucose ⇌ dTDP-galactose in the cytosol. dTDPglucose 4-epimerase (EC 5.1.3.2), encoded by k141_339_2070_1084. KEGG R02984; MetaNetX MNXR107867.
- alpha-D-Hexose 1-phosphate ⇌ alpha-D-Hexose 6-phosphate in the cytosol. alpha-D-Hexose 1-phosphate 1,6-phosphomutase (EC 5.4.2.2, 2.7.5.1), encoded by k141_226_7813_9384. KEGG R03319; MetaNetX MNXR108091.
- Glucose-1-phosphate ⇌ beta-D-Glucose 6-phosphate in the cytosol. alpha-D-glucose 1,6-phosphomutase (EC 5.4.2.2, 2.7.5.1), encoded by k141_226_7813_9384.
- Ribose 1-phosphate ⇌ alpha-D-Ribose 5-phosphate in the cytosol. D-Ribose 1,5-phosphomutase (EC 5.4.2.2, 2.7.5.1), encoded by k141_226_7813_9384.

Genes: k141_339_2070_1084, k141_226_7813_9384